Sulfur metabolism - Aurantimicrobium sp. INA4
KEGG pathway aut00920
Organism: Aurantimicrobium sp. INA4 (Prokaryotes > Bacteria > Actinomycetota > Aurantimicrobium)
Genes are placed on KEGG's reference pathway by orthology. The organism may not use every step.
Only part of this genome's gene assignments is listed here.
Class: Metabolism > Energy metabolism

Reactions
* O-Succinyl-L-homoserine + Hydrogen sulfide => Succinate + L-Homocysteine. O-Succinyl-L-homoserine + Hydrogen sulfide <=> L-Homocysteine + Succinate (R01288, EC 2.5.1.48). Catalysed by cystathionine gamma-synthase: metB_1 (AINA4_09200), metB_2 (AINA4_10180).
* Thiosulfate => Sulfite. Thiosulfate + Cyanide ion <=> Sulfite + Thiocyanate (R01931, EC 2.8.1.1). Catalysed by thiosulfate/3-mercaptopyruvate sulfurtransferase: sseA (AINA4_08470).
* L-Homoserine => O-Succinyl-L-homoserine. Succinyl-CoA + L-Homoserine <=> CoA + O-Succinyl-L-homoserine (R01777, EC 2.3.1.46). Catalysed by homoserine O-acetyltransferase/O-succinyltransferase: metX (AINA4_12000).
